AGORA 1.03 Lactococcus raffinolactis 4877: Terpenoid backbone biosynthesis
Organism: Lactococcus raffinolactis 4877
13 reactions and 8 genes.

1. 1-deoxy-D-xylulose 5-phosphate synthase, EC 2.2.1.7
   Glyceraldehyde 3-phosphate + H+ + pyruvate -> CO2 + 1-deoxy-D-xylulose 5-phosphate  (cytosol)
   Genes: unknown gene

2. 1-deoxy-D-xylulose reductoisomerase, reversible
   1-deoxy-D-xylulose 5-phosphate + H+ + NADPH <-> 2-C-methyl-D-erythritol 4-phosphate + NADP+  (cytosol)
   Genes: g.25584.CDS.1781

3. 2-C-methyl-D-erythritol 4-phosphate cytidylyltransferase, EC 2.7.7.60
   2-C-methyl-D-erythritol 4-phosphate + CTP + H+ -> 4-(cytidine 5-diphospho)-2-C-methyl-D-erythritol + Diphosphate  (cytosol)
   Genes: g.25584.CDS.2411

4. 4-(cytidine 5-diphospho)-2-C-methyl-D-erythritol kinase, EC 2.7.1.148
   4-(cytidine 5-diphospho)-2-C-methyl-D-erythritol + ATP -> 2-phospho-4-(cytidine 5-diphospho)-2-C-methyl-D-erythritol + ADP + H+  (cytosol)
   Genes: g.25584.CDS.621

5. 2-C-methyl-D-erythritol 2,4-cyclodiphosphate synthase, EC 4.6.1.12
   2-phospho-4-(cytidine 5-diphospho)-2-C-methyl-D-erythritol -> 2-C-methyl-D-erythritol 2,4-cyclodiphosphate + CMP  (cytosol)
   Genes: g.25584.CDS.2097

6. 2C-methyl-D-erythritol 2,4 cyclodiphosphate dehydratase
   2-C-methyl-D-erythritol 2,4-cyclodiphosphate + NADH -> 1-hydroxy-2-methyl-2-(E)-butenyl 4-diphosphate + H2O + NAD+  (cytosol)
   Genes: g.25584.CDS.394

7. 1-hydroxy-2-methyl-2-(E)-butenyl 4-diphosphate reductase (dmpp), EC 1.17.1.2
   1-hydroxy-2-methyl-2-(E)-butenyl 4-diphosphate + H+ + NADH -> Dimethylallyl diphosphate + H2O + NAD+  (cytosol)
   Genes: g.25584.CDS.525

8. 4-hydroxy-3-methylbut-2-enyl diphosphate reductase (NADP), reversible
   1-hydroxy-2-methyl-2-(E)-butenyl 4-diphosphate + H+ + NADPH <-> Dimethylallyl diphosphate + H2O + NADP+  (cytosol)
   Genes: g.25584.CDS.525

9. 1-hydroxy-2-methyl-2-(E)-butenyl 4-diphosphate reductase (ipdp), EC 1.17.1.2
   1-hydroxy-2-methyl-2-(E)-butenyl 4-diphosphate + H+ + NADH -> H2O + Isopentenyl diphosphate + NAD+  (cytosol)
   Genes: g.25584.CDS.525

10. geranylgeranyltranstransferase, EC 2.5.1.81
   2-trans,6-trans,10-trans-geranylgeranyl diphosphate(3-) + Isopentenyl diphosphate -> all-trans-Pentaprenyl diphosphate + Diphosphate  (cytosol)
   Genes: g.25584.CDS.422 or g.25584.CDS.79

11. trans-pentaprenyltranstransferase, EC 2.5.1.-
   Isopentenyl diphosphate + all-trans-Pentaprenyl diphosphate -> all-trans-Hexaprenyl diphosphate + Diphosphate  (cytosol)
   Genes: g.25584.CDS.422 or g.25584.CDS.79

12. trans-hexaprenyltranstransferase, EC 2.5.1.-
   all-trans-Hexaprenyl diphosphate + Isopentenyl diphosphate -> all-trans-Heptaprenyl diphosphate + Diphosphate  (cytosol)
   Genes: g.25584.CDS.79 and g.25584.CDS.422

13. isopentenyl-diphosphateNAD(P)+ oxidoreductase
   1-hydroxy-2-methyl-2-(E)-butenyl 4-diphosphate + H+ + NADPH -> H2O + Isopentenyl diphosphate + NADP+  (cytosol)
   Genes: g.25584.CDS.525